# Teichoic acid biosynthesis - Synechococcus sp. WH 8103
KEGG pathway synw00552
Organism: Synechococcus sp. WH 8103 (Prokaryotes > Bacteria > Cyanobacteriota > Synechococcus)
Derived from the reference map by orthology, which does not show that the pathway is active here.
Class: Metabolism > Glycan biosynthesis and metabolism

[Reactions]
- di-trans,poly-cis-Undecaprenyl diphosphate => di-trans,poly-cis-Undecaprenyl phosphate. di-trans,poly-cis-Undecaprenyl diphosphate + H2O <=> di-trans,poly-cis-Undecaprenyl phosphate + Orthophosphate (R05627, EC 3.6.1.27). Catalysed by undecaprenyl-diphosphatase: uppP (SynWH8103_02519).
- UDP-N-acetyl-D-glucosamine + di-trans,poly-cis-Undecaprenyl phosphate => N-Acetyl-alpha-D-glucosaminyl-diphospho-ditrans,octacis-undecaprenol. UDP-N-acetyl-D-glucosamine + di-trans,poly-cis-Undecaprenyl phosphate <=> N-Acetyl-alpha-D-glucosaminyl-diphospho-ditrans,octacis-undecaprenol + UMP (R12859, EC 2.7.8.33). Catalysed by UDP-GlcNAc:undecaprenyl-phosphate/decaprenyl-phosphate GlcNAc-1-phosphate transferase: SynWH8103_00284.
- N-Acetyl-alpha-D-glucosaminyl-diphospho-ditrans,octacis-undecaprenol + UDP-N-acetyl-D-mannosamine => N-Acetyl-beta-D-mannosaminyl-(1->4)-N-acetyl-alpha-D-glucosaminyl-diphospho-ditrans,octacis-undecaprenol. UDP-N-acetyl-D-mannosamine + N-Acetyl-alpha-D-glucosaminyl-diphospho-ditrans,octacis-undecaprenol <=> N-Acetyl-beta-D-mannosaminyl-(1->4)-N-acetyl-alpha-D-glucosaminyl-diphospho-ditrans,octacis-undecaprenol + UDP (R06129, EC 2.4.1.187). Catalysed by N-acetylglucosaminyldiphosphoundecaprenol N-acetyl-beta-D-mannosaminyltransferase: SynWH8103_00263.

[Other genes on the map]
- SynWH8103_01058: cell envelope-related function transcriptional attenuator common domain protein [K01005; EC 2.7.8.-]
- SynWH8103_01103: cell envelope-related function transcriptional attenuator common domain protein [K01005; EC 2.7.8.-]
